Amino sugar and nucleotide sugar metabolism - Listeria monocytogenes 08-5923 (serotype 1/2a)
KEGG pathway lmy00520
Organism: Listeria monocytogenes 08-5923 (serotype 1/2a) (Prokaryotes > Bacteria > Bacilli > Listeria)
The steps and any description are KEGG's general ones. This genome's genes are matched to them by orthology.
Class: Metabolism > Glycan biosynthesis and metabolism

UDP-MurNAc biosynthesis, Fru-6P => UDP-MurNAc (module M00995, complete in this genome):
1) D-Fructose 6-phosphate => D-Glucosamine 6-phosphate. L-Glutamine + D-Fructose 6-phosphate <=> L-Glutamate + D-Glucosamine 6-phosphate (R00768, EC 2.6.1.16). Catalysed by glutamine---fructose-6-phosphate transaminase (isomerizing): LM5923_0761.
2) D-Glucosamine 6-phosphate <=> alpha-D-Glucosamine 1-phosphate. alpha-D-Glucosamine 1-phosphate <=> D-Glucosamine 6-phosphate (R02060, EC 5.4.2.10). Catalysed by phosphoglucosamine mutase: LM5923_2272.
3) alpha-D-Glucosamine 1-phosphate => N-Acetyl-alpha-D-glucosamine 1-phosphate. Acetyl-CoA + alpha-D-Glucosamine 1-phosphate <=> CoA + N-Acetyl-alpha-D-glucosamine 1-phosphate (R05332, EC 2.3.1.157). Catalysed by bifunctional UDP-N-acetylglucosamine pyrophosphorylase / glucosamine-1-phosphate N-acetyltransferase: gcaD (LM5923_2769).
4) N-Acetyl-alpha-D-glucosamine 1-phosphate => UDP-N-acetyl-alpha-D-glucosamine. UTP + N-Acetyl-alpha-D-glucosamine 1-phosphate <=> Diphosphate + UDP-N-acetyl-alpha-D-glucosamine (R00416, EC 2.7.7.23). Catalysed by bifunctional UDP-N-acetylglucosamine pyrophosphorylase / glucosamine-1-phosphate N-acetyltransferase: gcaD.
5) UDP-N-acetyl-alpha-D-glucosamine => UDP-N-acetyl-3-(1-carboxyvinyl)-D-glucosamine. Phosphoenolpyruvate + UDP-N-acetyl-alpha-D-glucosamine <=> UDP-N-acetyl-3-(1-carboxyvinyl)-D-glucosamine + Orthophosphate (R00660, EC 2.5.1.7). Catalysed by UDP-N-acetylglucosamine 1-carboxyvinyltransferase: murA (LM5923_2670), murZ (LM5923_2696).
6) UDP-N-acetyl-3-(1-carboxyvinyl)-D-glucosamine => UDP-N-acetylmuramate. UDP-N-acetylmuramate + NAD+ <=> UDP-N-acetyl-3-(1-carboxyvinyl)-D-glucosamine + NADH + H+ (R03191, EC 1.3.1.98). Catalysed by UDP-N-acetylmuramate dehydrogenase: LM5923_1513. Alternatively: UDP-N-acetylmuramate + NADP+ <=> UDP-N-acetyl-3-(1-carboxyvinyl)-D-glucosamine + NADPH + H+ (R03192, EC 1.3.1.98). Catalysed by UDP-N-acetylmuramate dehydrogenase: LM5923_1513.

UDP-Glc biosynthesis, Glc => UDP-Glc (module M00549, complete in this genome):
1) alpha-D-Glucose => alpha-D-Glucose 6-phosphate. ATP + alpha-D-Glucose <=> ADP + alpha-D-Glucose 6-phosphate (R01786, EC 2.7.1.2). Catalysed by glucokinase: LM5923_1431.
2) alpha-D-Glucose 6-phosphate <=> D-Glucose 1-phosphate. D-Glucose 1-phosphate <=> alpha-D-Glucose 6-phosphate (R00959, EC 5.4.2.2). Catalysed by phosphoglucomutase: LM5923_2619.
3) D-Glucose 1-phosphate <=> UDP-glucose. UTP + D-Glucose 1-phosphate <=> Diphosphate + UDP-glucose (R00289, EC 2.7.7.9). Catalysed by UTP--glucose-1-phosphate uridylyltransferase: LM5923_1115.

GDP-Man biosynthesis, Fru-6P => GDP-Man (module M01000, partly present):
1) D-Fructose 6-phosphate <=> D-Mannose 6-phosphate. D-Mannose 6-phosphate <=> D-Fructose 6-phosphate (R00772, EC 5.3.1.8). Catalysed by mannose-6-phosphate isomerase: LM5923_2264.
2) D-Mannose 6-phosphate <=> D-Mannose 1-phosphate (R01818, EC 5.4.2.8). Catalysed by phosphomannomutase: LM5923_0898.
3) D-Mannose 1-phosphate <=> GDP-mannose. Reaction R00885. No gene is listed for this step.

Further reactions:
  N-Acetylmuramic acid 6-phosphate => N-Acetylmuramate. N-Acetylmuramic acid 6-phosphate + H2O <=> N-Acetylmuramate + Orthophosphate (R11785, EC 3.1.3.105). Catalysed by N-acetyl-D-muramate 6-phosphate phosphatase: LM5923_0129.
  UDP-glucose <=> UDP-alpha-D-galactose (R00291, EC 5.1.3.2). Catalysed by UDP-glucose 4-epimerase: galE (LM5923_2621).
  D-Glucosamine 6-phosphate => D-Fructose 6-phosphate. D-Glucosamine 6-phosphate + H2O <=> D-Fructose 6-phosphate + Ammonia (R00765, EC 3.5.99.6). Catalysed by glucosamine-6-phosphate deaminase: LM5923_0992, LM5923_2507.
  UDP-N-acetyl-alpha-D-glucosamine <=> UDP-N-acetyl-D-mannosamine (R00420, EC 5.1.3.14). Catalysed by UDP-N-acetylglucosamine 2-epimerase (non-hydrolysing): LM5923_2681.
  Chitin => N-Acetyl-D-glucosamine. Chitin + H2O <=> N-Acetyl-D-glucosamine + Chitin (R01206, EC 3.2.1.14). Catalysed by chitinase: LM5923_2862, LM5923_2035.
  N-Acetyl-D-mannosamine 6-phosphate <=> N-Acetyl-D-glucosamine 6-phosphate. N-Acetyl-D-glucosamine 6-phosphate <=> N-Acetyl-D-mannosamine 6-phosphate (R02087, EC 5.1.3.9). Catalysed by N-acylglucosamine-6-phosphate 2-epimerase: LM5923_0058.
  N-Acetyl-D-glucosamine 6-phosphate => D-Glucosamine 6-phosphate. N-Acetyl-D-glucosamine 6-phosphate + H2O <=> D-Glucosamine 6-phosphate + Acetate (R02059, EC 3.5.1.25). Catalysed by N-acetylglucosamine-6-phosphate deacetylase: LM5923_0991, LM5923_2262.
  N-Acetyl-D-glucosamine => N-Acetyl-D-glucosamine 6-phosphate. Protein N(pi)-phospho-L-histidine + N-Acetyl-D-glucosamine <=> Protein histidine + N-Acetyl-D-glucosamine 6-phosphate (R05199, EC 2.7.1.193). Catalysed by sugar PTS system EIIA component: LM5923_1053.
  Chitin => Chitobiose. Chitin + H2O <=> Chitobiose + Chitin (R02334, EC 3.2.1.14). Catalysed by chitinase: LM5923_2862, LM5923_2035.
  N-Acetylmuramate => N-Acetylmuramic acid 6-phosphate. N-Acetylmuramate + Protein N(pi)-phospho-L-histidine <=> N-Acetylmuramic acid 6-phosphate + Protein histidine (R08559, EC 2.7.1.192). Catalysed by sugar PTS system EIIA component: LM5923_1053.
  alpha-D-Glucose 6-phosphate <=> beta-D-Fructose 6-phosphate (R02740, EC 5.3.1.9). Catalysed by glucose-6-phosphate isomerase: pgi (LM5923_2516).
  alpha-D-Glucose 6-phosphate <=> D-Fructose 6-phosphate (R13199, EC 5.3.1.9). Catalysed by glucose-6-phosphate isomerase: pgi.
  D-Mannose => D-Mannose 6-phosphate. Protein N(pi)-phospho-L-histidine + D-Mannose <=> Protein histidine + D-Mannose 6-phosphate (R02630, EC 2.7.1.191). Catalysed by mannose PTS system EIIA component: LM5923_2150, LM5923_0819, LM5923_2950; mannose PTS system EIIAB component: LM5923_2871; mannose PTS system EIIC component: LM5923_2870, LM5923_0817, LM5923_2948; mannose PTS system EIID component: LM5923_2869, LM5923_0816, LM5923_2947.
  D-Fructose => D-Fructose 6-phosphate. ATP + D-Fructose <=> ADP + D-Fructose 6-phosphate (R00760, EC 2.7.1.4). Catalysed by fructokinase: LM5923_0847.
  D-Glucose => alpha-D-Glucose 6-phosphate. Protein N(pi)-phospho-L-histidine + D-Glucose <=> Protein histidine + alpha-D-Glucose 6-phosphate (R02738, EC 2.7.1.199). Catalysed by sugar PTS system EIIA component: LM5923_1053.

Modules complete in this genome:
  UDP-Glc biosynthesis, Glc => UDP-Glc (M00549)
  UDP-GlcNAc biosynthesis, prokaryotes, Fru-6P => UDP-GlcNAc (M00909)
  UDP-MurNAc biosynthesis, Fru-6P => UDP-MurNAc (M00995)
